De Novo Triacylglycerol Biosynthesis TG(22:1(13Z)/24:1(15Z)/22:1(13Z)) (SMP0023595, PW024470)

Organism: Homo sapiens
Category: Metabolite Pathway / Metabolic

Description
A triglyceride (TG, triacylglycerol, TAG, or triacylglyceride) is an ester derived from glycerol and three fatty acids. Triglycerides are the main constituents of body fat in humans and other animals, as well as vegetable fat. They are also present in the blood to enable the bidirectional transference of adipose fat and blood glucose from the liver, and are a major component of human skin oils. (Wikipedia) De novo biosynthesis of triglycerides is also known as the phosphatidic acid pathway, and it is mainly associated with the liver and adipose tissue. All membrane-localized enzymes are coloured dark green in the image. First, dihydroxyacetone phosphate (or glycerone phosphate) from glycolysis is used by the cytosolic enzyme glycerol-3-phosphate dehydrogenase [NAD(+)] to synthesize sn-glycerol 3-phosphate. Second, the mitochondrial outer membrane enzyme glycerol-3-phosphate acyltransferase esterifies an acyl-group to the sn-1 position of sn-glycerol 3-phosphate to form 1-acyl-sn-glycerol 3-phosphate (lysophosphatidic acid or LPA). The next three steps are localized to the endoplasmic reticulum membrane. The enzyme 1-acyl-sn-glycerol-3-phosphate acyltransferase converts LPA into phosphatidic acid (1,2-diacyl-sn-glycerol 3-phosphate) by esterifying an acyl-group to the sn-2 position of the glycerol backbone. Next, magnesium-dependent phosphatidate phosphatase catalyzes the conversion of phosphatidic acid into diacylglycerol. Last, the enzyme diacylglycerol O-acyltransferase synthesizes triacylglycerol from diacylglycerol and a fatty acyl-CoA.

Proteins
Glycerol-3-phosphate acyltransferase 1, mitochondrial (GPAM, Q9HCL2); Glycerol-3-phosphate dehydrogenase [NAD(+)], cytoplasmic (GPD1, P21695); 1-acyl-sn-glycerol-3-phosphate acyltransferase alpha (AGPAT1, Q99943); Diacylglycerol O-acyltransferase 1 (DGAT1, O75907); Phosphatidate phosphatase LPIN1 (LPIN1, Q14693)

Metabolites
Coenzyme A; DG(22:1(13Z)/24:1(15Z)/0:0); Dihydroxyacetone phosphate; Erucoyl-CoA; Glycerol 3-phosphate; Hydrogen Ion; LPA(22:1(13Z)/0:0); NAD; NADH; Nervonoyl-CoA; PA(22:1(13Z)/24:1(15Z)); Phosphate; TG(22:1(13Z)/24:1(15Z)/22:1(13Z)); Water

Steps
1. NADH + Dihydroxyacetone phosphate + Hydrogen Ion => NAD + Glycerol 3-phosphate; enzyme: Glycerol-3-phosphate dehydrogenase [NAD(+)], cytoplasmic (GPD1)
2. Glycerol 3-phosphate + Erucoyl-CoA => Coenzyme A + LPA(22:1(13Z)/0:0); enzyme: Glycerol-3-phosphate acyltransferase 1, mitochondrial (GPAM)
3. LPA(22:1(13Z)/0:0) + Nervonoyl-CoA => Coenzyme A + PA(22:1(13Z)/24:1(15Z)); enzyme: 1-acyl-sn-glycerol-3-phosphate acyltransferase alpha (AGPAT1)
4. Water + PA(22:1(13Z)/24:1(15Z)) => DG(22:1(13Z)/24:1(15Z)/0:0) + Phosphate; enzyme: Phosphatidate phosphatase LPIN1 (LPIN1)
5. DG(22:1(13Z)/24:1(15Z)/0:0) + Erucoyl-CoA => Coenzyme A + TG(22:1(13Z)/24:1(15Z)/22:1(13Z)); enzyme: Diacylglycerol O-acyltransferase 1 (DGAT1)

Linked pathways
Glycolysis via Dihydroxyacetone phosphate

References
PMID 18238778, PMID 21873652, PMID 16214399, PMID 8944226, PMID 24549054, PMID 7772607, PMID 14702039, PMID 17974005